One subsystem of EMBL GEMs Rhodomicrobium sp R RK 3, a genome-scale metabolic model of Rhodomicrobium sp R RK 3: 8 reactions and 5 genes.
The model file names no subsystems; reactions are grouped by the subsystem or pathway that their identifiers have in BiGG, VMH, KEGG or MetaCyc, so a group may be only a fragment of its pathway.

reaction | equation | compartment | EC | gene rule | PMID
Allantoinase | Allantoin + H2O → Allantoate + H+ | cytosol | 3.5.2.5 | WP_088348652.1 | -
Cyanate aminohydrolase | Cyanate + 3 H+ + Bicarbonate → 2 CO2 + Ammonium | cytosol | 4.2.1.104 | WP_088346564.1 | -
GLYCL 2 | CO2 + 5,10-Methylenetetrahydrofolate + Nicotinamide adenine dinucleotide - reduced + Ammonium → Glycine + Nicotinamide adenine dinucleotide + 5,6,7,8-Tetrahydrofolate | cytosol | 2.1.2.10 | WP_088348061.1 | -
Ferredoxin-nitrate reductase | 2 H+ + Nitrate + 2 Reduced ferredoxin → H2O + Nitrite + 2 Oxidized ferredoxin | cytosol | 1.7.7.2 | WP_088347540.1 | -
Ferredoxin-Nitrite Reductase | 8 H+ + Nitrite + 6 Reduced ferredoxin → 2 H2O + Ammonium + 6 Oxidized ferredoxin | cytosol | 1.7.7.1 | WP_088347542.1 | -
Nitrate reductase (Cytochrome c) periplasmic | 4 H+ [cytosol] + Nitrate [cytosol] + 2 Ferrocytochrome C [cytosol] → H2O [cytosol] + Nitrite [cytosol] + 2 H+ [periplasm] + 2 Ferricytochrome c [cytosol] | several | - | - | -
Nitrite Reductase (Menaquinole-8, periplasm) | 3 Menaquinol 8 [cytosol] + 2 H+ [periplasm] + Nitrite [periplasm] → 3 Menaquinone 8 [cytosol] + 2 H2O [periplasm] + Ammonium [periplasm] | several | - | - | -
Ureidoglycolate hydrolase | 2 H+ + H2O + (-)-Ureidoglycolate → CO2 + Glyoxylate + 2 Ammonium | cytosol | 3.5.3.19 | - | -

Subsystem: Nitrogen metabolism